One subsystem of mol1_transposed_filled_constrained (YahyaFarooqi/AntiGEM), a genome-scale metabolic model of Bacillus subtilis subsp. subtilis str. 168: 5 reactions and 9 genes.
The model file names no subsystems; reactions are grouped by the subsystem or pathway that their identifiers have in BiGG, VMH, KEGG or MetaCyc, so a group may be only a fragment of its pathway.

- H+ + Trans-Hex-2-enoyl-CoA + NADH <=> Hexanoyl-CoA (n-C6:0CoA) + NAD+ in the cytosol. Acyl-CoA dehydrogenase (hexanoyl-CoA) (EC 1.3.1.44), encoded by acdA [BSU37170] or mmgC [BSU24150]. MetaNetX MNXR95308.
- Crotonoyl-CoA + H+ + NADH <=> Butanoyl-CoA + NAD+ in the cytosol. Acyl-CoA dehydrogenase (butanoyl-CoA) (EC 1.3.1.44, 1.3.99.2, 1.3.1.9), encoded by fadE [BSU32820] or mmgC [BSU24150] or acdA [BSU37170] or ldeJ [BSU18260] or ydbM [BSU04520]. KEGG R01171; MetaNetX MNXR95305.
- NAD+ + Octanoyl-CoA (n-C8:0CoA) <=> H+ + NADH + Trans-Oct-2-enoyl-CoA in the cytosol. Acyl-CoA dehydrogenase (octanoyl-CoA) (EC 1.3.99.3), encoded by mmgC [BSU24150] or acdA [BSU37170]. MetaNetX MNXR95310.
- NAD+ + Tetradecanoyl-CoA (n-C14:0CoA) <=> H+ + NADH + Trans-Tetradec-2-enoyl-CoA in the cytosol. Acyl-CoA dehydrogenase (tetradecanoyl-CoA) (EC 1.3.99.3), encoded by acdA [BSU37170] or mmgC [BSU24150]. MetaNetX MNXR95315.
- ATP + CoA + Octadecanoate (n-C18:0) <=> AMP + Diphosphate + Stearyl CoA n C180CoA in the cytosol. Fatty acid  CoA ligase  octadecanoate (EC 6.2.1.3), encoded by lcfB [BSU10270] or yhfT [BSU10360] or ldeI [BSU18250] or lcfA [BSU28560]. Rhea 33618, 33616; MetaNetX MNXR99164.

Genes: acdA, mmgC, fadE, ldeJ, ydbM, lcfB, yhfT, ldeI, lcfA

Subsystem: Fatty Acid Degradation